One subsystem of Generated from BioCyc Pathway/Genome Database (SystemsBioinformatics/pub-data), a genome-scale metabolic model of an organism or community that the file does not name: 14 reactions.

1. NICOTINATE-DEHYDROGENASE-RXN-NIACINE/Cytochromes-c3-Oxidized/WATER//6-HYDROXY-NICOTINATE/Cytochromes-c3-Reduced/PROTON.90., EC 1.17.2.1
   2 an oxidized cytochrome c3 + nicotinate + H2O → 6-hydroxynicotinate + 2 a reduced cytochrome c3 + 2 H+  (CCO-CYTOSOL)
   Note: BIOCYC: NICOTINATE-DEHYDROGENASE-RXN

2. 6-hydroxynicotinic acid monooxygenase, EC 1.14.13.114
   6-hydroxynicotinate + oxygen + NADH + 2 H+ → 2,5-dihydroxypyridine + NAD+ + CO2 + H2O  (CCO-CYTOSOL)
   Note: BIOCYC: RXN-7573

3. NICOTINATE-DEHYDROGENASE-RXN-NIACINE/Cytochromes-C-Oxidized/WATER//6-HYDROXY-NICOTINATE/Cytochromes-C-Reduced/PROTON.88., EC 1.17.2.1
   2 an oxidized c-type cytochrome + nicotinate + H2O → 2 a reduced c-type cytochrome + 6-hydroxynicotinate + 2 H+  (CCO-CYTOSOL)
   Note: BIOCYC: NICOTINATE-DEHYDROGENASE-RXN

4. NICOTINATE-DEHYDROGENASE-RXN-NIACINE/Cytochromes-B-Oxidized/WATER//6-HYDROXY-NICOTINATE/Cytochromes-B-Reduced/PROTON.88., EC 1.17.2.1
   2 an oxidized b-type cytochrome + nicotinate + H2O → 2 a reduced b-type cytochrome + 6-hydroxynicotinate + 2 H+  (CCO-CYTOSOL)
   Note: BIOCYC: NICOTINATE-DEHYDROGENASE-RXN

5. NICOTINATE-DEHYDROGENASE-RXN-NIACINE/Oxidized-cytochromes-C4/WATER//6-HYDROXY-NICOTINATE/Reduced-cytochromes-C4/PROTON.90., EC 1.17.2.1
   2 an oxidized cytochrome c4 + nicotinate + H2O → 2 a reduced cytochrome c4 + 6-hydroxynicotinate + 2 H+  (CCO-CYTOSOL)
   Note: BIOCYC: NICOTINATE-DEHYDROGENASE-RXN

6. NICOTINATE-DEHYDROGENASE-RXN-NIACINE/Oxidized-CycA1-cytochromes/WATER//6-HYDROXY-NICOTINATE/Reduced-CycA1-cytochromes/PROTON.96., EC 1.17.2.1
   2 an oxidized CycA1 cytochrome + nicotinate + H2O → 2 a reduced CycA1 cytochrome + 6-hydroxynicotinate + 2 H+  (CCO-CYTOSOL)
   Note: BIOCYC: NICOTINATE-DEHYDROGENASE-RXN

7. NICOTINATE-DEHYDROGENASE-RXN-NIACINE/Oxidized-cytochromes-c2/WATER//6-HYDROXY-NICOTINATE/Reduced-cytochromes-c2/PROTON.90., EC 1.17.2.1
   2 an oxidized cytochrome c2 + nicotinate + H2O → 2 a reduced cytochrome c2 + 6-hydroxynicotinate + 2 H+  (CCO-CYTOSOL)
   Note: BIOCYC: NICOTINATE-DEHYDROGENASE-RXN

8. NICOTINATE-DEHYDROGENASE-RXN-NIACINE/Cytochromes-C554-Ox/WATER//6-HYDROXY-NICOTINATE/Cytochromes-C554-Red/PROTON.84., EC 1.17.2.1
   2 an oxidized cytochrome c554 + nicotinate + H2O → 2 a reduced cytochrome c554 + 6-hydroxynicotinate + 2 H+  (CCO-CYTOSOL)
   Note: BIOCYC: NICOTINATE-DEHYDROGENASE-RXN

9. NICOTINATE-DEHYDROGENASE-RXN-NIACINE/Oxidized-cytochromes-c553/WATER//6-HYDROXY-NICOTINATE/Reduced-cytochromes-c553/PROTON.94., EC 1.17.2.1
   2 an oxidized cytochrome c-553 + nicotinate + H2O → 2 a reduced cytochrome c-553 + 6-hydroxynicotinate + 2 H+  (CCO-CYTOSOL)
   Note: BIOCYC: NICOTINATE-DEHYDROGENASE-RXN

10. NICOTINATE-DEHYDROGENASE-RXN-NIACINE/Cytochromes-C552-Ox/WATER//6-HYDROXY-NICOTINATE/Cytochromes-C552-Red/PROTON.84., EC 1.17.2.1
   2 an oxidized cytochrome c552 + nicotinate + H2O → 2 a reduced cytochrome c552 + 6-hydroxynicotinate + 2 H+  (CCO-CYTOSOL)
   Note: BIOCYC: NICOTINATE-DEHYDROGENASE-RXN

11. NICOTINATE-DEHYDROGENASE-RXN-NIACINE/an-oxidized-NrfB-protein/WATER//6-HYDROXY-NICOTINATE/a-reduced-NrfB-protein/PROTON.91., EC 1.17.2.1
   2 an oxidized [NrfB protein] + nicotinate + H2O → 2 a reduced [NrfB protein] + 6-hydroxynicotinate + 2 H+  (CCO-CYTOSOL)
   Note: BIOCYC: NICOTINATE-DEHYDROGENASE-RXN

12. NICOTINATE-DEHYDROGENASE-RXN-NIACINE/Cytochromes-CL-Ox/WATER//6-HYDROXY-NICOTINATE/Cytochromes-CL-Red/PROTON.80., EC 1.17.2.1
   2 an oxidized cytochrome cL + nicotinate + H2O → 2 a reduced cytochrome cL + 6-hydroxynicotinate + 2 H+  (CCO-CYTOSOL)
   Note: BIOCYC: NICOTINATE-DEHYDROGENASE-RXN

13. NICOTINATE-DEHYDROGENASE-RXN-NIACINE/Oxidized-NapC-proteins/WATER//6-HYDROXY-NICOTINATE/Reduced-NapC-proteins/PROTON.88., EC 1.17.2.1
   2 an oxidized [NapC protein] + nicotinate + H2O → 2 a reduced [NapC protein] + 6-hydroxynicotinate + 2 H+  (CCO-CYTOSOL)
   Note: BIOCYC: NICOTINATE-DEHYDROGENASE-RXN

14. nicotinate dehydrogenase (cytochrome), EC 1.17.2.1
   2 an oxidized cytochrome + nicotinate + H2O → 2 a reduced cytochrome + 6-hydroxynicotinate + 2 H+  (CCO-CYTOSOL)
   Note: BIOCYC: NICOTINATE-DEHYDROGENASE-RXN

Subsystem: nicotinate degradation I